# Degradation of flavonoids - Enterococcus sp. CR-Ec1
KEGG pathway eni00946
Organism: Enterococcus sp. CR-Ec1 (Prokaryotes > Bacteria > Bacilli > Enterococcus)
Genes are placed on KEGG's reference pathway by orthology. The organism may not use every step.
Only part of this genome's gene assignments is listed here.
Class: Metabolism > Biosynthesis of other secondary metabolites

## Reactions
Daidzin => Daidzein. Daidzin + H2O <=> Daidzein + beta-D-Glucose (R13051, EC 3.2.1.21). Catalysed by beta-glucosidase: CXM95_01815, CXM95_07525, CXM95_07550.
Genistin => Genistein. Genistin + H2O <=> Genistein + beta-D-Glucose (R13052, EC 3.2.1.21). Catalysed by beta-glucosidase: CXM95_01815, CXM95_07525, CXM95_07550.
Isoquercitrin => Quercetin. Isoquercitrin + H2O <=> Quercetin + beta-D-Glucose (R13065, EC 3.2.1.21). Catalysed by beta-glucosidase: CXM95_01815, CXM95_07525, CXM95_07550.
Naringenin 7-O-beta-D-glucoside => Naringenin. Naringenin 7-O-beta-D-glucoside + H2O <=> Naringenin + beta-D-Glucose (R13081, EC 3.2.1.21). Catalysed by beta-glucosidase: CXM95_01815, CXM95_07525, CXM95_07550.
